One subsystem of iMM904_NADcorrected_1127_FTHFLm (tlawrence3/Tasmanian-Devil), a genome-scale metabolic model of Saccharomyces cerevisiae S288C: 16 reactions and 60 genes.

reaction | equation | compartment | EC | gene rule | PMID
ATP synthase mitochondrial | ADP [mitochondrion] + 3 H [cytoplasm] + Phosphate [mitochondrion] -> ATP [mitochondrion] + H2O [mitochondrion] + 2 H [mitochondrion] | several | 3.6.3.14 | (ATP8 [Q0080] and ATP6 [Q0085] and OLI1 [Q0130] and ATP1 [YBL099W] and ATP3 [YBR039W] and ATP16 [YDL004W] and INH1 [YDL181W] and ATP5 [YDR298C] and ATP17 [YDR377W] and ATP2 [YJR121W] and ATP7 [YKL016C] and ATP14 [YLR295C] and ATP18 [YML081C-A] and ATP4 [YPL078C] and ATP15 [YPL271W]) or (ATP8 [Q0080] and ATP6 [Q0085] and OLI1 [Q0130] and ATP1 [YBL099W] and ATP3 [YBR039W] and ATP16 [YDL004W] and INH1 [YDL181W] and ATP5 [YDR298C] and TIM11 [YDR322C-A] and ATP17 [YDR377W] and ATP2 [YJR121W] and ATP7 [YKL016C] and ATP14 [YLR295C] and ATP18 [YML081C-A] and ATP19 [YOL077W-A] and ATP4 [YPL078C] and ATP15 [YPL271W] and ATP20 [YPR020W]) | -
formate dehydrogenase cytosolicmitochondrial | Formate [cytoplasm] + H [cytoplasm] + Ubiquinone_6 [mitochondrion] -> CO2 [cytoplasm] + Ubiquinol_6 [mitochondrion] | several | 1.2.2.1 | - | -
fumarase | Fumarate + H2O <-> L_Malate | cytoplasm | 4.2.1.2 | FUM1 [YPL262W] | -
malate dehydrogenase | L_Malate + NAD+ <-> H + Nicotinamide adenine dinucleotide reduced + Oxaloacetate | cytoplasm | 1.1.1.299, 1.1.1.37 | MDH2 [YOL126C] | -
malate dehydrogenase peroxisomal | L_Malate + NAD+ <-> H + Nicotinamide adenine dinucleotide reduced + Oxaloacetate | peroxisome | 1.1.1.299, 1.1.1.37 | MDH3 [YDL078C] | -
NADH dehydrogenase cytosolicmitochondrial | H [cytoplasm] + Nicotinamide adenine dinucleotide reduced [cytoplasm] + Ubiquinone_6 [mitochondrion] -> NAD+ [cytoplasm] + Ubiquinol_6 [mitochondrion] | several | 1.6.99.3 | NDE1 [YMR145C] or NDE2 [YDL085W] | -
NADH dehydrogenase mitochondrial | H + Nicotinamide adenine dinucleotide reduced + Ubiquinone_6 -> NAD+ + Ubiquinol_6 | mitochondrion | 1.6.99.3 | NDI1 [YML120C] or ACP1 [YKL192C] | -
inorganic diphosphatase | H2O + Diphosphate -> H + 2 Phosphate | cytoplasm | 3.6.1.1 | IPP1 [YBR011C] | -
inorganic diphosphatase | H2O + Diphosphate -> H + 2 Phosphate | mitochondrion | 3.6.1.1 | PPA2 [YMR267W] | -
succinate dehydrogenase ubiquinone 6 mitochondrial | FADH2 + Ubiquinone_6 <-> FAD + Ubiquinol_6 | mitochondrion | 1.3.5.1 | (SDH4 [YDR178W] and SDH3 [YKL141W] and SDH1 [YKL148C] and SDH2 [YLL041C]) or (SDH3 [YKL141W] and SDH1 [YKL148C] and SDH2 [YLL041C] and SHH4 [YLR164W]) or (SDH4 [YDR178W] and SDH1 [YKL148C] and SDH2 [YLL041C] and SHH3 [YMR118C]) or (SDH4 [YDR178W] and SDH9 [YJL045W] and SDH3 [YKL141W] and SDH2 [YLL041C]) | -
cytochrome c oxidase mitochondrial | 4 Ferrocytochrome_c [mitochondrion] + 6 H [mitochondrion] + O2 [mitochondrion] -> 4 Ferricytochrome_c [mitochondrion] + 2 H2O [mitochondrion] + 6 H [cytoplasm] | several | - | ((COX1 [Q0045] and COX2 [Q0250] and COX3 [Q0275] and COX9 [YDL067C] and COX4 [YGL187C] and COX13 [YGL191W] and COX6 [YHR051W] and COX12 [YLR038C] and COX8 [YLR395C] and COX7 [YMR256C] and COX5A [YNL052W]) and CYC7 [YEL039C]) or ((COX1 [Q0045] and COX2 [Q0250] and COX3 [Q0275] and COX9 [YDL067C] and COX4 [YGL187C] and COX13 [YGL191W] and COX6 [YHR051W] and COX12 [YLR038C] and COX8 [YLR395C] and COX7 [YMR256C] and COX5A [YNL052W]) and CYC1 [YJR048W]) or ((COX1 [Q0045] and COX2 [Q0250] and COX3 [Q0275] and COX9 [YDL067C] and COX4 [YGL187C] and COX13 [YGL191W] and COX6 [YHR051W] and COX5B [YIL111W] and COX12 [YLR038C] and COX8 [YLR395C] and COX7 [YMR256C]) and CYC1 [YJR048W]) or ((COX1 [Q0045] and COX2 [Q0250] and COX3 [Q0275] and COX9 [YDL067C] and COX4 [YGL187C] and COX13 [YGL191W] and COX6 [YHR051W] and COX5B [YIL111W] and COX12 [YLR038C] and COX8 [YLR395C] and COX7 [YMR256C]) and CYC7 [YEL039C]) | -
ubiquinol 6 cytochrome c reductase | 2 Ferricytochrome_c [mitochondrion] + 1.5 H [mitochondrion] + Ubiquinol_6 [mitochondrion] -> 2 Ferrocytochrome_c [mitochondrion] + 1.5 H [cytoplasm] + Ubiquinone_6 [mitochondrion] | several | - | ((COB [Q0105] and COR1 [YBL045C] and QCR7 [YDR529C] and RIP1 [YEL024W] and QCR6 [YFR033C] and QCR9 [YGR183C] and QCR10 [YHR001W-A] and QCR8 [YJL166W] and CYT1 [YOR065W] and QCR2 [YPR191W]) and CYC7 [YEL039C]) or ((COB [Q0105] and COR1 [YBL045C] and QCR7 [YDR529C] and RIP1 [YEL024W] and QCR6 [YFR033C] and QCR9 [YGR183C] and QCR10 [YHR001W-A] and QCR8 [YJL166W] and CYT1 [YOR065W] and QCR2 [YPR191W]) and CYC1 [YJR048W]) | -
fumarate reductase | FADH2 + Fumarate -> FAD + Succinate | mitochondrion | 1.3.5.1 | OSM1 [YJR051W] | -
succinate dehydrogenase | FAD + Succinate <-> FADH2 + Fumarate | mitochondrion | 1.3.5.1 | (SDH3 [YKL141W] and SDH1 [YKL148C] and SDH2 [YLL041C] and SHH4 [YLR164W]) or (SDH4 [YDR178W] and SDH1 [YKL148C] and SDH2 [YLL041C] and SHH3 [YMR118C]) or (SDH4 [YDR178W] and SDH9 [YJL045W] and SDH3 [YKL141W] and SDH2 [YLL041C]) or (SDH4 [YDR178W] and SDH3 [YKL141W] and SDH1 [YKL148C] and SDH2 [YLL041C]) | -
fumarase mitochondrial | Fumarate + H2O <-> L_Malate | mitochondrion | 4.2.1.2 | FUM1 [YPL262W] | -
malate dehydrogenase mitochondrial | L_Malate + NAD+ <-> H + Nicotinamide adenine dinucleotide reduced + Oxaloacetate | mitochondrion | 1.1.1.299, 1.1.1.37 | MDH1 [YKL085W] | -

Genes: ATP8, ATP6, OLI1, ATP1, ATP3, ATP16, INH1, ATP5, ATP17, ATP2, ATP7, ATP14, ATP18, ATP4, ATP15, TIM11, ATP19, ATP20, COX1, COX2, COX3, COX9, COX4, COX13, COX6, COX12, COX8, COX7, COX5A, CYC7, CYC1, COX5B, COB, COR1, QCR7, RIP1, QCR6, QCR9, QCR10, QCR8, CYT1, QCR2, OSM1, FUM1, MDH2, MDH1, MDH3, NDE1, NDE2, NDI1, ACP1, IPP1, PPA2, SDH3, SDH1, SDH2, SHH4, SDH4, SHH3, SDH9

Subsystem: Oxidative Phosphorylation